A KEGG organism pathway
Organism: Enterobacter sp. YSU (Prokaryotes > Bacteria > Enterobacteria > Enterobacter)
Projected from a reference pathway through KEGG orthologs, so not all of it need apply to this organism.
Only part of this genome's gene assignments is listed here. (part 1 of 8)

Reaction sequence 1 (genes listed for only part of it):
1. Acetyl-[acyl-carrier protein] + Malonyl-[acyl-carrier protein] <=> Acetoacetyl-[acp]. Acetyl-[acyl-carrier protein] + Malonyl-[acyl-carrier protein] <=> Acetoacetyl-[acp] + CO2 + Acyl-carrier protein (R04355, EC 2.3.1.41). Catalysed by 3-oxoacyl-[acyl-carrier-protein] synthase I: H2Z33_09615.
2. Acetoacetyl-[acp] <=> (3R)-3-Hydroxybutanoyl-[acyl-carrier protein]. Reaction R04533.
3. (3R)-3-Hydroxybutanoyl-[acyl-carrier protein] <=> But-2-enoyl-[acyl-carrier protein]. (3R)-3-Hydroxybutanoyl-[acyl-carrier protein] <=> But-2-enoyl-[acyl-carrier protein] + H2O (R04428, EC 4.2.1.59). Catalysed by 3-hydroxyacyl-[acyl-carrier protein] dehydratase / trans-2-decenoyl-[acyl-carrier protein] isomerase: fabA (H2Z33_22855); 3-hydroxyacyl-[acyl-carrier-protein] dehydratase: fabZ (H2Z33_03840).
4. But-2-enoyl-[acyl-carrier protein] <=> Butyryl-[acp]. Butyryl-[acp] + NAD+ <=> But-2-enoyl-[acyl-carrier protein] + NADH + H+ (R04429, EC 1.3.1.9). Catalysed by enoyl-[acyl-carrier protein] reductase I: fabI (H2Z33_18800). Alternatively: Butyryl-[acp] + NADP+ <=> But-2-enoyl-[acyl-carrier protein] + NADPH + H+ (R04430, EC 1.3.1.10). Catalysed by enoyl-[acyl-carrier protein] reductase I: fabI.
5. Butyryl-[acp] + Malonyl-[acyl-carrier protein] <=> 3-Oxohexanoyl-[acp]. Butyryl-[acp] + Malonyl-[acyl-carrier protein] <=> 3-Oxohexanoyl-[acp] + CO2 + Acyl-carrier protein (R04952, EC 2.3.1.41). Catalysed by 3-oxoacyl-[acyl-carrier-protein] synthase I: H2Z33_09615.
6. 3-Oxohexanoyl-[acp] <=> (3R)-3-Hydroxyhexanoyl-[acyl-carrier protein]. Reaction R04953.
7. (3R)-3-Hydroxyhexanoyl-[acyl-carrier protein] <=> trans-Hex-2-enoyl-[acp]. (3R)-3-Hydroxyhexanoyl-[acyl-carrier protein] <=> trans-Hex-2-enoyl-[acp] + H2O (R04954, EC 4.2.1.59). Catalysed by 3-hydroxyacyl-[acyl-carrier protein] dehydratase / trans-2-decenoyl-[acyl-carrier protein] isomerase: fabA; 3-hydroxyacyl-[acyl-carrier-protein] dehydratase: fabZ.
8. trans-Hex-2-enoyl-[acp] <=> Hexanoyl-[acp]. Hexanoyl-[acp] + NAD+ <=> trans-Hex-2-enoyl-[acp] + NADH + H+ (R04955, EC 1.3.1.9). Catalysed by enoyl-[acyl-carrier protein] reductase I: fabI. Alternatively: Hexanoyl-[acp] + NADP+ <=> trans-Hex-2-enoyl-[acp] + NADPH + H+ (R04956, EC 1.3.1.10). Catalysed by enoyl-[acyl-carrier protein] reductase I: fabI.
9. Hexanoyl-[acp] + Malonyl-[acyl-carrier protein] <=> 3-Oxooctanoyl-[acp]. Hexanoyl-[acp] + Malonyl-[acyl-carrier protein] <=> 3-Oxooctanoyl-[acp] + CO2 + Acyl-carrier protein (R04957, EC 2.3.1.41). Catalysed by 3-oxoacyl-[acyl-carrier-protein] synthase I: H2Z33_09615.
10. 3-Oxooctanoyl-[acp] <=> (3R)-3-Hydroxyoctanoyl-[acyl-carrier protein]. Reaction R04536.
11. (3R)-3-Hydroxyoctanoyl-[acyl-carrier protein] <=> trans-Oct-2-enoyl-[acp]. (3R)-3-Hydroxyoctanoyl-[acyl-carrier protein] <=> trans-Oct-2-enoyl-[acp] + H2O (R04537, EC 4.2.1.59). Catalysed by 3-hydroxyacyl-[acyl-carrier protein] dehydratase / trans-2-decenoyl-[acyl-carrier protein] isomerase: fabA; 3-hydroxyacyl-[acyl-carrier-protein] dehydratase: fabZ.
12. trans-Oct-2-enoyl-[acp] <=> Octanoyl-[acp]. Octanoyl-[acp] + NAD+ <=> trans-Oct-2-enoyl-[acp] + NADH + H+ (R04958, EC 1.3.1.9). Catalysed by enoyl-[acyl-carrier protein] reductase I: fabI. Alternatively: Octanoyl-[acp] + NADP+ <=> trans-Oct-2-enoyl-[acp] + NADPH + H+ (R04959, EC 1.3.1.10). Catalysed by enoyl-[acyl-carrier protein] reductase I: fabI.
13. Octanoyl-[acp] + Malonyl-[acyl-carrier protein] <=> 3-Oxodecanoyl-[acp]. Octanoyl-[acp] + Malonyl-[acyl-carrier protein] <=> 3-Oxodecanoyl-[acp] + CO2 + Acyl-carrier protein (R04960, EC 2.3.1.41). Catalysed by 3-oxoacyl-[acyl-carrier-protein] synthase I: H2Z33_09615.
14. 3-Oxodecanoyl-[acp] <=> (3R)-3-Hydroxydecanoyl-[acyl-carrier protein]. Reaction R04534.
15. (3R)-3-Hydroxydecanoyl-[acyl-carrier protein] <=> trans-Dec-2-enoyl-[acp]. (3R)-3-Hydroxydecanoyl-[acyl-carrier protein] <=> trans-Dec-2-enoyl-[acp] + H2O (R04535, EC 4.2.1.59). Catalysed by 3-hydroxyacyl-[acyl-carrier protein] dehydratase / trans-2-decenoyl-[acyl-carrier protein] isomerase: fabA; 3-hydroxyacyl-[acyl-carrier-protein] dehydratase: fabZ.
16. trans-Dec-2-enoyl-[acp] <=> Decanoyl-[acp]. Decanoyl-[acp] + NAD+ <=> trans-Dec-2-enoyl-[acp] + NADH + H+ (R04961, EC 1.3.1.9). Catalysed by enoyl-[acyl-carrier protein] reductase I: fabI. Alternatively: Decanoyl-[acp] + NADP+ <=> trans-Dec-2-enoyl-[acp] + NADPH + H+ (R04962, EC 1.3.1.10). Catalysed by enoyl-[acyl-carrier protein] reductase I: fabI.
17. Decanoyl-[acp] + Malonyl-[acyl-carrier protein] <=> 3-Oxododecanoyl-[acp]. Decanoyl-[acp] + Malonyl-[acyl-carrier protein] <=> 3-Oxododecanoyl-[acp] + CO2 + Acyl-carrier protein (R04963, EC 2.3.1.41). Catalysed by 3-oxoacyl-[acyl-carrier-protein] synthase I: H2Z33_09615.
18. 3-Oxododecanoyl-[acp] <=> (3R)-3-Hydroxydodecanoyl-[acyl-carrier protein]. Reaction R04964.
19. (3R)-3-Hydroxydodecanoyl-[acyl-carrier protein] <=> trans-Dodec-2-enoyl-[acp]. (3R)-3-Hydroxydodecanoyl-[acyl-carrier protein] <=> trans-Dodec-2-enoyl-[acp] + H2O (R04965, EC 4.2.1.59). Catalysed by 3-hydroxyacyl-[acyl-carrier protein] dehydratase / trans-2-decenoyl-[acyl-carrier protein] isomerase: fabA; 3-hydroxyacyl-[acyl-carrier-protein] dehydratase: fabZ.
20. trans-Dodec-2-enoyl-[acp] <=> Dodecanoyl-[acyl-carrier protein]. Dodecanoyl-[acyl-carrier protein] + NAD+ <=> trans-Dodec-2-enoyl-[acp] + NADH + H+ (R04724, EC 1.3.1.9). Catalysed by enoyl-[acyl-carrier protein] reductase I: fabI. Alternatively: Dodecanoyl-[acyl-carrier protein] + NADP+ <=> trans-Dodec-2-enoyl-[acp] + NADPH + H+ (R04725, EC 1.3.1.10). Catalysed by enoyl-[acyl-carrier protein] reductase I: fabI.
21. Dodecanoyl-[acyl-carrier protein] + Malonyl-[acyl-carrier protein] <=> 3-Oxotetradecanoyl-[acp]. Dodecanoyl-[acyl-carrier protein] + Malonyl-[acyl-carrier protein] <=> 3-Oxotetradecanoyl-[acp] + CO2 + Acyl-carrier protein (R04726, EC 2.3.1.41). Catalysed by 3-oxoacyl-[acyl-carrier-protein] synthase I: H2Z33_09615.
22. 3-Oxotetradecanoyl-[acp] <=> (3R)-3-Hydroxytetradecanoyl-[acyl-carrier protein]. Reaction R04566.
23. (3R)-3-Hydroxytetradecanoyl-[acyl-carrier protein] <=> trans-Tetradec-2-enoyl-[acp]. (3R)-3-Hydroxytetradecanoyl-[acyl-carrier protein] <=> trans-Tetradec-2-enoyl-[acp] + H2O (R04568, EC 4.2.1.59). Catalysed by 3-hydroxyacyl-[acyl-carrier protein] dehydratase / trans-2-decenoyl-[acyl-carrier protein] isomerase: fabA; 3-hydroxyacyl-[acyl-carrier-protein] dehydratase: fabZ.
24. trans-Tetradec-2-enoyl-[acp] <=> Tetradecanoyl-[acp]. Tetradecanoyl-[acp] + NAD+ <=> trans-Tetradec-2-enoyl-[acp] + NADH + H+ (R04966, EC 1.3.1.9). Catalysed by enoyl-[acyl-carrier protein] reductase I: fabI. Alternatively: Tetradecanoyl-[acp] + NADP+ <=> trans-Tetradec-2-enoyl-[acp] + NADPH + H+ (R04967, EC 1.3.1.10). Catalysed by enoyl-[acyl-carrier protein] reductase I: fabI.
25. Tetradecanoyl-[acp] + Malonyl-[acyl-carrier protein] <=> 3-Oxohexadecanoyl-[acp]. Tetradecanoyl-[acp] + Malonyl-[acyl-carrier protein] <=> 3-Oxohexadecanoyl-[acp] + CO2 + Acyl-carrier protein (R04968, EC 2.3.1.41). Catalysed by 3-oxoacyl-[acyl-carrier-protein] synthase I: H2Z33_09615.
26. 3-Oxohexadecanoyl-[acp] <=> (3R)-3-Hydroxypalmitoyl-[acyl-carrier protein]. Reaction R04543.
27. (3R)-3-Hydroxypalmitoyl-[acyl-carrier protein] <=> trans-Hexadec-2-enoyl-[acp]. (3R)-3-Hydroxypalmitoyl-[acyl-carrier protein] <=> trans-Hexadec-2-enoyl-[acp] + H2O (R04544, EC 4.2.1.59). Catalysed by 3-hydroxyacyl-[acyl-carrier protein] dehydratase / trans-2-decenoyl-[acyl-carrier protein] isomerase: fabA; 3-hydroxyacyl-[acyl-carrier-protein] dehydratase: fabZ.
28. trans-Hexadec-2-enoyl-[acp] <=> Hexadecanoyl-[acp]. Hexadecanoyl-[acp] + NAD+ <=> trans-Hexadec-2-enoyl-[acp] + NADH + H+ (R04969, EC 1.3.1.9). Catalysed by enoyl-[acyl-carrier protein] reductase I: fabI. Alternatively: Hexadecanoyl-[acp] + NADP+ <=> trans-Hexadec-2-enoyl-[acp] + NADPH + H+ (R04970, EC 1.3.1.10). Catalysed by enoyl-[acyl-carrier protein] reductase I: fabI.

Reaction sequence 2 (genes listed for only part of it):
1. Palmitoyl-CoA <=> trans-Hexadec-2-enoyl-CoA. Palmitoyl-CoA + FAD <=> trans-Hexadec-2-enoyl-CoA + FADH2 (R01279, EC 1.3.99.-). Catalysed by acyl-CoA dehydrogenase: H2Z33_03635.
2. trans-Hexadec-2-enoyl-CoA <=> (S)-3-Hydroxyhexadecanoyl-CoA. (S)-3-Hydroxyhexadecanoyl-CoA <=> trans-Hexadec-2-enoyl-CoA + H2O (R04738, EC 4.2.1.17). Catalysed by enoyl-CoA hydratase: H2Z33_20265; 3-hydroxyacyl-CoA dehydrogenase / enoyl-CoA hydratase / 3-hydroxybutyryl-CoA epimerase: fadJ (H2Z33_15515); 3-hydroxyacyl-CoA dehydrogenase / enoyl-CoA hydratase / 3-hydroxybutyryl-CoA epimerase / enoyl-CoA isomerase: fadB (H2Z33_08855).
3. (S)-3-Hydroxyhexadecanoyl-CoA <=> 3-Oxopalmitoyl-CoA. (S)-3-Hydroxyhexadecanoyl-CoA + NAD+ <=> 3-Oxopalmitoyl-CoA + NADH + H+ (R04737, EC 1.1.1.35). Catalysed by 3-hydroxyacyl-CoA dehydrogenase / enoyl-CoA hydratase / 3-hydroxybutyryl-CoA epimerase: fadJ; 3-hydroxyacyl-CoA dehydrogenase / enoyl-CoA hydratase / 3-hydroxybutyryl-CoA epimerase / enoyl-CoA isomerase: fadB.
4. 3-Oxopalmitoyl-CoA <=> Tetradecanoyl-CoA + Acetyl-CoA. Tetradecanoyl-CoA + Acetyl-CoA <=> CoA + 3-Oxopalmitoyl-CoA (R03991, EC 2.3.1.16). Catalysed by acetyl-CoA acyltransferase: fadA (H2Z33_08850), fadI (H2Z33_15510).
5. Tetradecanoyl-CoA <=> trans-Tetradec-2-enoyl-CoA. Tetradecanoyl-CoA + FAD <=> trans-Tetradec-2-enoyl-CoA + FADH2 (R03990, EC 1.3.99.-). Catalysed by acyl-CoA dehydrogenase: H2Z33_03635.
6. trans-Tetradec-2-enoyl-CoA <=> (S)-3-Hydroxytetradecanoyl-CoA. (S)-3-Hydroxytetradecanoyl-CoA <=> trans-Tetradec-2-enoyl-CoA + H2O (R04740, EC 4.2.1.17). Catalysed by enoyl-CoA hydratase: H2Z33_20265; 3-hydroxyacyl-CoA dehydrogenase / enoyl-CoA hydratase / 3-hydroxybutyryl-CoA epimerase: fadJ; 3-hydroxyacyl-CoA dehydrogenase / enoyl-CoA hydratase / 3-hydroxybutyryl-CoA epimerase / enoyl-CoA isomerase: fadB.
7. (S)-3-Hydroxytetradecanoyl-CoA <=> 3-Oxotetradecanoyl-CoA. (S)-3-Hydroxytetradecanoyl-CoA + NAD+ <=> 3-Oxotetradecanoyl-CoA + NADH (R04739, EC 1.1.1.35). Catalysed by 3-hydroxyacyl-CoA dehydrogenase / enoyl-CoA hydratase / 3-hydroxybutyryl-CoA epimerase: fadJ; 3-hydroxyacyl-CoA dehydrogenase / enoyl-CoA hydratase / 3-hydroxybutyryl-CoA epimerase / enoyl-CoA isomerase: fadB.
8. 3-Oxotetradecanoyl-CoA <=> Lauroyl-CoA + Acetyl-CoA. Lauroyl-CoA + Acetyl-CoA <=> CoA + 3-Oxotetradecanoyl-CoA (R03858, EC 2.3.1.16). Catalysed by acetyl-CoA acyltransferase: fadA, fadI.
9. Lauroyl-CoA <=> 2-trans-Dodecenoyl-CoA. Lauroyl-CoA + FAD <=> 2-trans-Dodecenoyl-CoA + FADH2 (R03857, EC 1.3.99.-). Catalysed by acyl-CoA dehydrogenase: H2Z33_03635.
10. 2-trans-Dodecenoyl-CoA <=> (S)-3-Hydroxydodecanoyl-CoA. (S)-3-Hydroxydodecanoyl-CoA <=> 2-trans-Dodecenoyl-CoA + H2O (R04170, EC 4.2.1.17). Catalysed by enoyl-CoA hydratase: H2Z33_20265; 3-hydroxyacyl-CoA dehydrogenase / enoyl-CoA hydratase / 3-hydroxybutyryl-CoA epimerase: fadJ; 3-hydroxyacyl-CoA dehydrogenase / enoyl-CoA hydratase / 3-hydroxybutyryl-CoA epimerase / enoyl-CoA isomerase: fadB.
11. (S)-3-Hydroxydodecanoyl-CoA <=> 3-Oxododecanoyl-CoA. (S)-3-Hydroxydodecanoyl-CoA + NAD+ <=> 3-Oxododecanoyl-CoA + NADH + H+ (R04741, EC 1.1.1.35). Catalysed by 3-hydroxyacyl-CoA dehydrogenase / enoyl-CoA hydratase / 3-hydroxybutyryl-CoA epimerase: fadJ; 3-hydroxyacyl-CoA dehydrogenase / enoyl-CoA hydratase / 3-hydroxybutyryl-CoA epimerase / enoyl-CoA isomerase: fadB.
12. 3-Oxododecanoyl-CoA <=> Decanoyl-CoA + Acetyl-CoA. Decanoyl-CoA + Acetyl-CoA <=> CoA + 3-Oxododecanoyl-CoA (R04742, EC 2.3.1.16). Catalysed by acetyl-CoA acyltransferase: fadA, fadI.
13. Decanoyl-CoA <=> trans-Dec-2-enoyl-CoA. Decanoyl-CoA + FAD <=> trans-Dec-2-enoyl-CoA + FADH2 (R04754, EC 1.3.99.-). Catalysed by acyl-CoA dehydrogenase: H2Z33_03635.
14. trans-Dec-2-enoyl-CoA <=> (S)-Hydroxydecanoyl-CoA. (S)-Hydroxydecanoyl-CoA <=> trans-Dec-2-enoyl-CoA + H2O (R04744, EC 4.2.1.17). Catalysed by enoyl-CoA hydratase: H2Z33_20265; 3-hydroxyacyl-CoA dehydrogenase / enoyl-CoA hydratase / 3-hydroxybutyryl-CoA epimerase: fadJ; 3-hydroxyacyl-CoA dehydrogenase / enoyl-CoA hydratase / 3-hydroxybutyryl-CoA epimerase / enoyl-CoA isomerase: fadB.
15. (S)-Hydroxydecanoyl-CoA <=> 3-Oxodecanoyl-CoA. Reaction R04743.
16. 3-Oxodecanoyl-CoA <=> Octanoyl-CoA + Acetyl-CoA. Octanoyl-CoA + Acetyl-CoA <=> CoA + 3-Oxodecanoyl-CoA (R03778, EC 2.3.1.16). Catalysed by acetyl-CoA acyltransferase: fadA, fadI.
17. Octanoyl-CoA <=> trans-Oct-2-enoyl-CoA. Octanoyl-CoA + FAD <=> trans-Oct-2-enoyl-CoA + FADH2 (R03777, EC 1.3.99.-). Catalysed by acyl-CoA dehydrogenase: H2Z33_03635.
18. trans-Oct-2-enoyl-CoA <=> (S)-3-Hydroxyoctanoyl-CoA. (S)-3-Hydroxyoctanoyl-CoA <=> trans-Oct-2-enoyl-CoA + H2O (R04746, EC 4.2.1.17). Catalysed by enoyl-CoA hydratase: H2Z33_20265; 3-hydroxyacyl-CoA dehydrogenase / enoyl-CoA hydratase / 3-hydroxybutyryl-CoA epimerase: fadJ; 3-hydroxyacyl-CoA dehydrogenase / enoyl-CoA hydratase / 3-hydroxybutyryl-CoA epimerase / enoyl-CoA isomerase: fadB.
19. (S)-3-Hydroxyoctanoyl-CoA <=> 3-Oxooctanoyl-CoA. (S)-3-Hydroxyoctanoyl-CoA + NAD+ <=> 3-Oxooctanoyl-CoA + NADH + H+ (R04745, EC 1.1.1.35). Catalysed by 3-hydroxyacyl-CoA dehydrogenase / enoyl-CoA hydratase / 3-hydroxybutyryl-CoA epimerase: fadJ; 3-hydroxyacyl-CoA dehydrogenase / enoyl-CoA hydratase / 3-hydroxybutyryl-CoA epimerase / enoyl-CoA isomerase: fadB.
20. 3-Oxooctanoyl-CoA <=> Hexanoyl-CoA + Acetyl-CoA. Hexanoyl-CoA + Acetyl-CoA <=> CoA + 3-Oxooctanoyl-CoA (R04747, EC 2.3.1.16). Catalysed by acetyl-CoA acyltransferase: fadA, fadI.
21. Hexanoyl-CoA <=> trans-Hex-2-enoyl-CoA. Hexanoyl-CoA + FAD <=> trans-Hex-2-enoyl-CoA + FADH2 (R04751, EC 1.3.99.-). Catalysed by acyl-CoA dehydrogenase: H2Z33_03635.
22. trans-Hex-2-enoyl-CoA <=> (S)-Hydroxyhexanoyl-CoA. (S)-Hydroxyhexanoyl-CoA <=> trans-Hex-2-enoyl-CoA + H2O (R04749, EC 4.2.1.17). Catalysed by enoyl-CoA hydratase: H2Z33_20265; 3-hydroxyacyl-CoA dehydrogenase / enoyl-CoA hydratase / 3-hydroxybutyryl-CoA epimerase: fadJ; 3-hydroxyacyl-CoA dehydrogenase / enoyl-CoA hydratase / 3-hydroxybutyryl-CoA epimerase / enoyl-CoA isomerase: fadB.
23. (S)-Hydroxyhexanoyl-CoA <=> 3-Oxohexanoyl-CoA. (S)-Hydroxyhexanoyl-CoA + NAD+ <=> 3-Oxohexanoyl-CoA + NADH + H+ (R04748, EC 1.1.1.35). Catalysed by 3-hydroxyacyl-CoA dehydrogenase / enoyl-CoA hydratase / 3-hydroxybutyryl-CoA epimerase: fadJ; 3-hydroxyacyl-CoA dehydrogenase / enoyl-CoA hydratase / 3-hydroxybutyryl-CoA epimerase / enoyl-CoA isomerase: fadB.
24. 3-Oxohexanoyl-CoA <=> Butanoyl-CoA + Acetyl-CoA. Acetyl-CoA + Butanoyl-CoA <=> CoA + 3-Oxohexanoyl-CoA (R01177, EC 2.3.1.16). Catalysed by acetyl-CoA acyltransferase: fadA, fadI.
25. Butanoyl-CoA <=> Crotonoyl-CoA. Butanoyl-CoA + FAD <=> FADH2 + Crotonoyl-CoA (R01175, EC 1.3.99.-). Catalysed by acyl-CoA dehydrogenase: H2Z33_03635.
26. Crotonoyl-CoA <=> (S)-3-Hydroxybutanoyl-CoA. (S)-3-Hydroxybutanoyl-CoA <=> Crotonoyl-CoA + H2O (R03026, EC 4.2.1.17). Catalysed by enoyl-CoA hydratase: H2Z33_20265; 3-hydroxyacyl-CoA dehydrogenase / enoyl-CoA hydratase / 3-hydroxybutyryl-CoA epimerase: fadJ; 3-hydroxyacyl-CoA dehydrogenase / enoyl-CoA hydratase / 3-hydroxybutyryl-CoA epimerase / enoyl-CoA isomerase: fadB.
27. (S)-3-Hydroxybutanoyl-CoA <=> Acetoacetyl-CoA. (S)-3-Hydroxybutanoyl-CoA + NAD+ <=> Acetoacetyl-CoA + NADH + H+ (R01975, EC 1.1.1.35). Catalysed by 3-hydroxyacyl-CoA dehydrogenase / enoyl-CoA hydratase / 3-hydroxybutyryl-CoA epimerase: fadJ; 3-hydroxyacyl-CoA dehydrogenase / enoyl-CoA hydratase / 3-hydroxybutyryl-CoA epimerase / enoyl-CoA isomerase: fadB.
28. Acetoacetyl-CoA <=> Acetyl-CoA. 2 Acetyl-CoA <=> CoA + Acetoacetyl-CoA (R00238, EC 2.3.1.16). Catalysed by acetyl-CoA acyltransferase: fadA, fadI.

Reaction sequence 3 (genes listed for only part of it):
1. GTP <=> Formamidopyrimidine nucleoside triphosphate. GTP + H2O <=> Formamidopyrimidine nucleoside triphosphate (R00428, EC 3.5.4.16). Catalysed by GTP cyclohydrolase IA: folE (H2Z33_16190).
2. Formamidopyrimidine nucleoside triphosphate <=> 2,5-Diaminopyrimidine nucleoside triphosphate. Formamidopyrimidine nucleoside triphosphate + H2O <=> 2,5-Diaminopyrimidine nucleoside triphosphate + Formate (R05046, EC 3.5.4.16). Catalysed by GTP cyclohydrolase IA: folE.
3. 2,5-Diaminopyrimidine nucleoside triphosphate <=> 2,5-Diamino-6-(5'-triphosphoryl-3',4'-trihydroxy-2'-oxopentyl)-amino-4-oxopyrimidine (R05048, EC 3.5.4.16). Catalysed by GTP cyclohydrolase IA: folE.
4. 2,5-Diamino-6-(5'-triphosphoryl-3',4'-trihydroxy-2'-oxopentyl)-amino-4-oxopyrimidine <=> 7,8-Dihydroneopterin 3'-triphosphate. 7,8-Dihydroneopterin 3'-triphosphate + H2O <=> 2,5-Diamino-6-(5'-triphosphoryl-3',4'-trihydroxy-2'-oxopentyl)-amino-4-oxopyrimidine (R04639, EC 3.5.4.16). Catalysed by GTP cyclohydrolase IA: folE.
5. 7,8-Dihydroneopterin 3'-triphosphate <=> Dihydroneopterin phosphate. 7,8-Dihydroneopterin 3'-triphosphate + H2O <=> Dihydroneopterin phosphate + Diphosphate (R04638, EC 3.6.1.67). Catalysed by dihydroneopterin triphosphate diphosphatase: nudB (H2Z33_17660).
6. Dihydroneopterin phosphate <=> 7,8-Dihydroneopterin. Reaction R04621.
7. 7,8-Dihydroneopterin <=> 6-(Hydroxymethyl)-7,8-dihydropterin. 7,8-Dihydroneopterin <=> Glycolaldehyde + 6-(Hydroxymethyl)-7,8-dihydropterin (R03504, EC 4.1.2.25). Catalysed by 7,8-dihydroneopterin aldolase/epimerase/oxygenase: folB (H2Z33_11835).
8. 6-(Hydroxymethyl)-7,8-dihydropterin <=> 6-Hydroxymethyl-7,8-dihydropterin diphosphate. ATP + 6-(Hydroxymethyl)-7,8-dihydropterin <=> AMP + 6-Hydroxymethyl-7,8-dihydropterin diphosphate (R03503, EC 2.7.6.3). Catalysed by 2-amino-4-hydroxy-6-hydroxymethyldihydropteridine diphosphokinase: folK (H2Z33_04040).
9. From the product of step 7: 6-(Hydroxymethyl)-7,8-dihydropterin <=> Dihydropteroate. 6-(Hydroxymethyl)-7,8-dihydropterin + 4-Aminobenzoate <=> Dihydropteroate + H2O (R03066, EC 2.5.1.15). Catalysed by dihydropteroate synthase: folP (H2Z33_11020).
10. From the product of step 8: 6-Hydroxymethyl-7,8-dihydropterin diphosphate <=> Dihydropteroate. 6-Hydroxymethyl-7,8-dihydropterin diphosphate + 4-Aminobenzoate <=> Diphosphate + Dihydropteroate (R03067, EC 2.5.1.15). Catalysed by dihydropteroate synthase: folP.
11. Dihydropteroate <=> Dihydrofolate. ATP + Dihydropteroate + L-Glutamate <=> ADP + Orthophosphate + Dihydrofolate (R02237, EC 6.3.2.12, 6.3.2.17). Catalysed by dihydrofolate synthase / folylpolyglutamate synthase: folC (H2Z33_15605).
12. Dihydrofolate <=> Tetrahydrofolate. Tetrahydrofolate + NAD+ <=> Dihydrofolate + NADH + H+ (R00936, EC 1.5.1.3). Catalysed by dihydrofolate reductase: folA (H2Z33_04505); dihydromonapterin reductase / dihydrofolate reductase: folM (H2Z33_20765). Alternatively: Tetrahydrofolate + NADP+ <=> Dihydrofolate + NADPH + H+ (R00939, EC 1.5.1.3). Catalysed by dihydrofolate reductase: folA; dihydromonapterin reductase / dihydrofolate reductase: folM.

Reaction sequence 4:
1. Pyruvate <=> (S)-2-Acetolactate. (S)-2-Acetolactate + CO2 <=> 2 Pyruvate (R00226, EC 2.2.1.6). Catalysed by acetolactate synthase I/III small subunit: ilvN (H2Z33_04355), ilvN (H2Z33_07610); acetolactate synthase II small subunit: ilvM (H2Z33_08590).
2. (S)-2-Acetolactate <=> 3-Hydroxy-3-methyl-2-oxobutanoic acid (R05071, EC 1.1.1.86). Catalysed by ketol-acid reductoisomerase: ilvC (H2Z33_08615).
3. 3-Hydroxy-3-methyl-2-oxobutanoic acid => (R)-2,3-Dihydroxy-3-methylbutanoate. (R)-2,3-Dihydroxy-3-methylbutanoate + NADP+ <=> 3-Hydroxy-3-methyl-2-oxobutanoic acid + NADPH + H+ (R04440, EC 1.1.1.86). Catalysed by ketol-acid reductoisomerase: ilvC.
  Alternative to steps 2-3: (S)-2-Acetolactate => (R)-2,3-Dihydroxy-3-methylbutanoate. (R)-2,3-Dihydroxy-3-methylbutanoate + NADP+ <=> (S)-2-Acetolactate + NADPH + H+ (R04439, EC 1.1.1.86). Catalysed by ketol-acid reductoisomerase: ilvC.
4. (R)-2,3-Dihydroxy-3-methylbutanoate <=> 3-Methyl-2-oxobutanoic acid. (R)-2,3-Dihydroxy-3-methylbutanoate <=> 3-Methyl-2-oxobutanoic acid + H2O (R04441, EC 4.2.1.9). Catalysed by dihydroxy-acid dehydratase: ilvD (H2Z33_08600).
5. 3-Methyl-2-oxobutanoic acid <=> L-Valine. L-Valine + 2-Oxoglutarate <=> 3-Methyl-2-oxobutanoic acid + L-Glutamate (R01214, EC 2.6.1.42). Catalysed by branched-chain amino acid aminotransferase: ilvE (H2Z33_08595).
6. New starting compound: 2-Oxobutanoate <=> (S)-2-Aceto-2-hydroxybutanoate. Pyruvate + 2-Oxobutanoate <=> (S)-2-Aceto-2-hydroxybutanoate + CO2 (R08648, EC 2.2.1.6). Catalysed by acetolactate synthase I/III small subunit: ilvN; acetolactate synthase II small subunit: ilvM.
7. (S)-2-Aceto-2-hydroxybutanoate <=> (R)-3-Hydroxy-3-methyl-2-oxopentanoate (R05069, EC 1.1.1.86). Catalysed by ketol-acid reductoisomerase: ilvC.
8. (R)-3-Hydroxy-3-methyl-2-oxopentanoate => (R)-2,3-Dihydroxy-3-methylpentanoate. (R)-2,3-Dihydroxy-3-methylpentanoate + NADP+ <=> (R)-3-Hydroxy-3-methyl-2-oxopentanoate + NADPH + H+ (R05068, EC 1.1.1.86). Catalysed by ketol-acid reductoisomerase: ilvC.
9. (R)-2,3-Dihydroxy-3-methylpentanoate <=> (S)-3-Methyl-2-oxopentanoic acid. (R)-2,3-Dihydroxy-3-methylpentanoate <=> (S)-3-Methyl-2-oxopentanoic acid + H2O (R05070, EC 4.2.1.9). Catalysed by dihydroxy-acid dehydratase: ilvD.
10. (S)-3-Methyl-2-oxopentanoic acid <=> L-Isoleucine. L-Isoleucine + 2-Oxoglutarate <=> (S)-3-Methyl-2-oxopentanoic acid + L-Glutamate (R02199, EC 2.6.1.42). Catalysed by branched-chain amino acid aminotransferase: ilvE.

Reaction sequence 5:
1. 5-Phospho-alpha-D-ribose 1-diphosphate + L-Glutamine <=> 5-Phosphoribosylamine. 5-Phosphoribosylamine + Diphosphate + L-Glutamate <=> L-Glutamine + 5-Phospho-alpha-D-ribose 1-diphosphate + H2O (R01072, EC 2.4.2.14). Catalysed by amidophosphoribosyltransferase: purF (H2Z33_15620).
2. 5-Phosphoribosylamine <=> 5'-Phosphoribosylglycinamide. ATP + 5-Phosphoribosylamine + Glycine <=> ADP + Orthophosphate + 5'-Phosphoribosylglycinamide (R04144, EC 6.3.4.13). Catalysed by phosphoribosylamine---glycine ligase: purD (H2Z33_06405).
3. 5'-Phosphoribosylglycinamide <=> 5'-Phosphoribosyl-N-formylglycinamide. 10-Formyltetrahydrofolate + 5'-Phosphoribosylglycinamide <=> Tetrahydrofolate + 5'-Phosphoribosyl-N-formylglycinamide (R04325, EC 2.1.2.2). Catalysed by phosphoribosylglycinamide formyltransferase 1: purN (H2Z33_15090).
4. 5'-Phosphoribosyl-N-formylglycinamide <=> 2-(Formamido)-N1-(5'-phosphoribosyl)acetamidine. ATP + 5'-Phosphoribosyl-N-formylglycinamide + L-Glutamine + H2O <=> ADP + Orthophosphate + 2-(Formamido)-N1-(5'-phosphoribosyl)acetamidine + L-Glutamate (R04463, EC 6.3.5.3). Catalysed by phosphoribosylformylglycinamidine synthase: purL (H2Z33_14765).
5. 2-(Formamido)-N1-(5'-phosphoribosyl)acetamidine <=> Aminoimidazole ribotide. ATP + 2-(Formamido)-N1-(5'-phosphoribosyl)acetamidine <=> ADP + Orthophosphate + Aminoimidazole ribotide (R04208, EC 6.3.3.1). Catalysed by phosphoribosylformylglycinamidine cyclo-ligase: purM (H2Z33_15095).
6. Aminoimidazole ribotide <=> 5-Carboxyamino-1-(5-phospho-D-ribosyl)imidazole. ATP + Aminoimidazole ribotide + HCO3- <=> ADP + Orthophosphate + 5-Carboxyamino-1-(5-phospho-D-ribosyl)imidazole (R07404, EC 6.3.4.18). Catalysed by 5-(carboxyamino)imidazole ribonucleotide synthase: purK (H2Z33_02260).
7. 5-Carboxyamino-1-(5-phospho-D-ribosyl)imidazole <=> 1-(5-Phospho-D-ribosyl)-5-amino-4-imidazolecarboxylate (R07405, EC 5.4.99.18). Catalysed by 5-(carboxyamino)imidazole ribonucleotide mutase: purE (H2Z33_02255).
8. 1-(5-Phospho-D-ribosyl)-5-amino-4-imidazolecarboxylate <=> 1-(5'-Phosphoribosyl)-5-amino-4-(N-succinocarboxamide)-imidazole. ATP + 1-(5-Phospho-D-ribosyl)-5-amino-4-imidazolecarboxylate + L-Aspartate <=> ADP + Orthophosphate + 1-(5'-Phosphoribosyl)-5-amino-4-(N-succinocarboxamide)-imidazole (R04591, EC 6.3.2.6). Catalysed by phosphoribosylaminoimidazole-succinocarboxamide synthase: purC (H2Z33_15175).
9. 1-(5'-Phosphoribosyl)-5-amino-4-(N-succinocarboxamide)-imidazole <=> 1-(5'-Phosphoribosyl)-5-amino-4-imidazolecarboxamide. 1-(5'-Phosphoribosyl)-5-amino-4-(N-succinocarboxamide)-imidazole <=> Fumarate + 1-(5'-Phosphoribosyl)-5-amino-4-imidazolecarboxamide (R04559, EC 4.3.2.2). Catalysed by adenylosuccinate lyase: purB (H2Z33_22065).
10. 1-(5'-Phosphoribosyl)-5-amino-4-imidazolecarboxamide <=> 1-(5'-Phosphoribosyl)-5-formamido-4-imidazolecarboxamide. 10-Formyltetrahydrofolate + 1-(5'-Phosphoribosyl)-5-amino-4-imidazolecarboxamide <=> Tetrahydrofolate + 1-(5'-Phosphoribosyl)-5-formamido-4-imidazolecarboxamide (R04560, EC 2.1.2.3). Catalysed by phosphoribosylaminoimidazolecarboxamide formyltransferase / IMP cyclohydrolase: purH (H2Z33_06400).
11. 1-(5'-Phosphoribosyl)-5-formamido-4-imidazolecarboxamide <=> IMP. IMP + H2O <=> 1-(5'-Phosphoribosyl)-5-formamido-4-imidazolecarboxamide (R01127, EC 3.5.4.10). Catalysed by phosphoribosylaminoimidazolecarboxamide formyltransferase / IMP cyclohydrolase: purH.

Reaction sequence 6:
1. L-Glutamate <=> L-Glutamyl-tRNA(Glu). tRNA(Glu) + L-Glutamate + ATP <=> L-Glutamyl-tRNA(Glu) + Diphosphate + AMP (R05578, EC 6.1.1.17). Catalysed by glutamyl-tRNA synthetase: gltX (H2Z33_15390).
2. L-Glutamyl-tRNA(Glu) <=> (S)-4-Amino-5-oxopentanoate. L-Glutamyl-tRNA(Glu) + NADPH + H+ <=> (S)-4-Amino-5-oxopentanoate + tRNA(Glu) + NADP+ (R04109, EC 1.2.1.70). Catalysed by glutamyl-tRNA reductase: hemA (H2Z33_18350).
3. (S)-4-Amino-5-oxopentanoate <=> 5-Aminolevulinate. 5-Aminolevulinate <=> (S)-4-Amino-5-oxopentanoate (R02272, EC 5.4.3.8). Catalysed by glutamate-1-semialdehyde 2,1-aminomutase: hemL (H2Z33_03960).
4. 5-Aminolevulinate <=> Porphobilinogen. 2 5-Aminolevulinate <=> Porphobilinogen + 2 H2O (R00036, EC 4.2.1.24). Catalysed by porphobilinogen synthase: hemB (H2Z33_02995).
5. Porphobilinogen <=> Hydroxymethylbilane. 4 Porphobilinogen + H2O <=> Hydroxymethylbilane + 4 Ammonia (R00084, EC 2.5.1.61). Catalysed by hydroxymethylbilane synthase: hemC (H2Z33_06840).
6. Hydroxymethylbilane <=> Uroporphyrinogen III. Hydroxymethylbilane <=> Uroporphyrinogen III + H2O (R03165, EC 4.2.1.75). Catalysed by uroporphyrinogen-III synthase: hemD (H2Z33_06845).
7. Uroporphyrinogen III <=> Coproporphyrinogen III. Uroporphyrinogen III <=> Coproporphyrinogen III + 4 CO2 (R03197, EC 4.1.1.37). Catalysed by uroporphyrinogen decarboxylase: hemE (H2Z33_06430).
8. Coproporphyrinogen III <=> Protoporphyrinogen IX. Coproporphyrinogen III + Oxygen <=> Protoporphyrinogen IX + 2 CO2 + 2 H2O (R03220, EC 1.3.3.3). Catalysed by coproporphyrinogen III oxidase: hemF (H2Z33_15255). Alternatively: Coproporphyrinogen III + 2 S-Adenosyl-L-methionine <=> Protoporphyrinogen IX + 2 CO2 + 2 L-Methionine + 2 5'-Deoxyadenosine (R06895, EC 1.3.98.3). Catalysed by oxygen-independent coproporphyrinogen III oxidase: hemN (H2Z33_08090).
9. Protoporphyrinogen IX <=> Protoporphyrin. Protoporphyrinogen IX + 3 Quinone <=> Protoporphyrin + 3 Hydroquinone (R09489, EC 1.3.5.3). Catalysed by menaquinone-dependent protoporphyrinogen oxidase: hemG (H2Z33_08875).
10. Protoporphyrin <=> Heme. Protoporphyrin + Fe2+ <=> Heme + 2 H+ (R00310, EC 4.98.1.1). Catalysed by protoporphyrin/coproporphyrin ferrochelatase: hemH (H2Z33_02365).

Reaction sequence 7:
1. alpha-D-Glucose <=> alpha-D-Glucose 6-phosphate. ATP + alpha-D-Glucose <=> ADP + alpha-D-Glucose 6-phosphate (R01786, EC 2.7.1.2). Catalysed by glucokinase: glk (H2Z33_15450).
2. alpha-D-Glucose 6-phosphate <=> D-Fructose 6-phosphate (R13199, EC 5.3.1.9). Catalysed by glucose-6-phosphate isomerase: pgi (H2Z33_06330).
3. D-Fructose 6-phosphate <=> D-Fructose 1,6-bisphosphate. ATP + D-Fructose 6-phosphate <=> ADP + D-Fructose 1,6-bisphosphate (R00756, EC 2.7.1.11). Catalysed by 6-phosphofructokinase 1: pfkA (H2Z33_08370); 6-phosphofructokinase 2: pfkB (H2Z33_21675).
4. D-Fructose 1,6-bisphosphate <=> Glycerone phosphate + D-Glyceraldehyde 3-phosphate (R01068, EC 4.1.2.13). Catalysed by fructose-bisphosphate aldolase, class II: fbaA (H2Z33_12790); fructose-bisphosphate aldolase, class I: fbaB (H2Z33_16505).

The pathway described above: Metabolic pathways - Enterobacter sp. YSU
KEGG pathway enty01100
Class: Pathway map
